# Thiamine metabolism - Ligilactobacillus salivarius UCC118
KEGG pathway lsl00730
Organism: Ligilactobacillus salivarius UCC118 (Prokaryotes > Bacteria > Bacilli > Ligilactobacillus)
The steps and any description are KEGG's general ones. This genome's genes are matched to them by orthology.
Class: Metabolism > Metabolism of cofactors and vitamins

## Reactions
* Adenylyl-[sulfur-carrier protein] => Thiocarboxy-[sulfur-carrier protein]. [Enzyme]-S-sulfanylcysteine + Adenylyl-[sulfur-carrier protein] + Reduced acceptor <=> AMP + Thiocarboxy-[sulfur-carrier protein] + [Enzyme]-cysteine + Acceptor (R07461, EC 2.8.1.4). Catalysed by tRNA uracil 4-sulfurtransferase: thiI (LSL_1073).
* 4-Amino-2-methyl-5-(phosphooxymethyl)pyrimidine => 4-Amino-5-hydroxymethyl-2-methylpyrimidine diphosphate. ATP + 4-Amino-2-methyl-5-(phosphooxymethyl)pyrimidine <=> ADP + 4-Amino-5-hydroxymethyl-2-methylpyrimidine diphosphate (R04509, EC 2.7.4.7). Catalysed by hydroxymethylpyrimidine/phosphomethylpyrimidine kinase: thiD (LSL_1583).
* Thiamin monophosphate => Thiamine. Thiamin monophosphate + H2O <=> Thiamine + Orthophosphate (R02135, EC 3.1.3.100). Catalysed by ribosome biogenesis GTPase / thiamine phosphate phosphatase: LSL_0617.
* Thiamine => Thiamin diphosphate. ATP + Thiamine <=> AMP + Thiamin diphosphate (R00619, EC 2.7.6.2). Catalysed by thiamine pyrophosphokinase: LSL_0618.
* 4-Amino-5-hydroxymethyl-2-methylpyrimidine => 4-Amino-2-methyl-5-(phosphooxymethyl)pyrimidine. ATP + 4-Amino-5-hydroxymethyl-2-methylpyrimidine <=> ADP + 4-Amino-2-methyl-5-(phosphooxymethyl)pyrimidine (R03471, EC 2.7.1.49). Catalysed by hydroxymethylpyrimidine/phosphomethylpyrimidine kinase: thiD.
* Thiamin diphosphate => Thiamin monophosphate. Thiamin diphosphate + H2O <=> Thiamin monophosphate + Orthophosphate (R00615, EC 3.6.1.-). Catalysed by ribosome biogenesis GTPase / thiamine phosphate phosphatase: LSL_0617.
* Thiamin diphosphate => Thiamin triphosphate. Thiamin diphosphate + ADP <=> Thiamin triphosphate + AMP (R11319, EC 2.7.4.3). Catalysed by adenylate kinase: adk (LSL_1414).
* D-Glyceraldehyde 3-phosphate + Pyruvate => 1-Deoxy-D-xylulose 5-phosphate. Pyruvate + D-Glyceraldehyde 3-phosphate <=> 1-Deoxy-D-xylulose 5-phosphate + CO2 (R05636, EC 2.2.1.7). Catalysed by 1-deoxy-D-xylulose-5-phosphate synthase: dxs (LSL_0209).
* [Enzyme]-cysteine + L-Cysteine => [Enzyme]-S-sulfanylcysteine. [Enzyme]-cysteine + L-Cysteine <=> [Enzyme]-S-sulfanylcysteine + L-Alanine (R07460, EC 2.8.1.7). Catalysed by cysteine desulfurase: nifS (LSL_0860), nifS (LSL_1074).
